# Metabolic pathways - Methanobrevibacter arboriphilus (part 2 of 4)
KEGG pathway maro01100
Organism: Methanobrevibacter arboriphilus (Prokaryotes > Archaea > Methanobacteriota > Methanobrevibacter)
Projected from a reference pathway through KEGG orthologs, so not all of it need apply to this organism.
Only part of this genome's gene assignments is listed here.

Isoleucine biosynthesis, pyruvate => 2-oxobutanoate (module M00535, complete in this genome):
4. D-erythro-3-Methylmalate <=> 2-Oxobutanoate. 2-Oxobutanoate + CO2 + NADH + H+ <=> D-erythro-3-Methylmalate + NAD+ (R00994, EC 1.1.1.85). Catalysed by 3-isopropylmalate dehydrogenase: MarbSA_12300.

Leucine biosynthesis, 2-oxoisovalerate => 2-oxoisocaproate (module M00432, complete in this genome):
1. 3-Methyl-2-oxobutanoic acid + Acetyl-CoA <=> alpha-Isopropylmalate. alpha-Isopropylmalate + CoA <=> Acetyl-CoA + 3-Methyl-2-oxobutanoic acid + H2O (R01213, EC 2.3.3.13). Catalysed by 2-isopropylmalate synthase: MarbSA_11410.
2. alpha-Isopropylmalate => (2R,3S)-3-Isopropylmalate. alpha-Isopropylmalate <=> 2-Isopropylmaleate + H2O (R03968, EC 4.2.1.33). Catalysed by 3-isopropylmalate/(R)-2-methylmalate dehydratase large subunit: MarbSA_12440; 3-isopropylmalate/(R)-2-methylmalate dehydratase small subunit: MarbSA_12430. Then: (2R,3S)-3-Isopropylmalate <=> 2-Isopropylmaleate + H2O (R04001, EC 4.2.1.33). Catalysed by 3-isopropylmalate/(R)-2-methylmalate dehydratase large subunit: MarbSA_12440; 3-isopropylmalate/(R)-2-methylmalate dehydratase small subunit: MarbSA_12430.
3. (2R,3S)-3-Isopropylmalate <=> 4-Methyl-2-oxopentanoate. (2R,3S)-3-Isopropylmalate + NAD+ <=> (2S)-2-Isopropyl-3-oxosuccinate + NADH + H+ (R04426, EC 1.1.1.85). Catalysed by 3-isopropylmalate dehydrogenase: MarbSA_12300. Then: 4-Methyl-2-oxopentanoate + CO2 <=> (2S)-2-Isopropyl-3-oxosuccinate (R01652). Non-enzymatic.

dTDP-L-Rha biosynthesis, Glc-1P => dTDP-L-Rha (module M00793, complete in this genome):
1. D-Glucose 1-phosphate <=> dTDP-glucose. dTTP + D-Glucose 1-phosphate <=> Diphosphate + dTDP-glucose (R02328, EC 2.7.7.24). Catalysed by glucose-1-phosphate thymidylyltransferase: MarbSA_12610; UDP-N-acetylglucosamine diphosphorylase / glucose-1-phosphate thymidylyltransferase / UDP-N-acetylgalactosamine diphosphorylase / glucosamine-1-phosphate N-acetyltransferase / galactosamine-1-phosphate N-acetyltransferase: MarbSA_09660.
2. dTDP-glucose <=> dTDP-4-oxo-6-deoxy-D-glucose. dTDP-glucose <=> dTDP-4-oxo-6-deoxy-D-glucose + H2O (R06513, EC 4.2.1.46). Catalysed by dTDP-glucose 4,6-dehydratase: MarbSA_01440, MarbSA_12180.
3. dTDP-4-oxo-6-deoxy-D-glucose <=> dTDP-4-dehydro-beta-L-rhamnose (R06514, EC 5.1.3.13). Catalysed by dTDP-4-dehydrorhamnose 3,5-epimerase: MarbSA_12170.
4. dTDP-4-dehydro-beta-L-rhamnose <=> dTDP-L-rhamnose. dTDP-L-rhamnose + NADP+ <=> dTDP-4-dehydro-beta-L-rhamnose + NADPH + H+ (R02777, EC 1.1.1.133). Catalysed by dTDP-4-dehydrorhamnose reductase: MarbSA_12600.

UDP-GlcNAc biosynthesis, prokaryotes, Fru-6P => UDP-GlcNAc (module M00909, complete in this genome):
1. D-Fructose 6-phosphate <=> D-Glucosamine 6-phosphate. L-Glutamine + D-Fructose 6-phosphate <=> L-Glutamate + D-Glucosamine 6-phosphate (R00768, EC 2.6.1.16). Catalysed by glutamine---fructose-6-phosphate transaminase (isomerizing): MarbSA_20080.
2. D-Glucosamine 6-phosphate <=> alpha-D-Glucosamine 1-phosphate. alpha-D-Glucosamine 1-phosphate <=> D-Glucosamine 6-phosphate (R02060, EC 5.4.2.10). Catalysed by phosphoglucosamine mutase: MarbSA_09670.
3. alpha-D-Glucosamine 1-phosphate <=> N-Acetyl-alpha-D-glucosamine 1-phosphate. Acetyl-CoA + alpha-D-Glucosamine 1-phosphate <=> CoA + N-Acetyl-alpha-D-glucosamine 1-phosphate (R05332, EC 2.3.1.157). Catalysed by UDP-N-acetylglucosamine diphosphorylase / glucose-1-phosphate thymidylyltransferase / UDP-N-acetylgalactosamine diphosphorylase / glucosamine-1-phosphate N-acetyltransferase / galactosamine-1-phosphate N-acetyltransferase: MarbSA_09660.
4. N-Acetyl-alpha-D-glucosamine 1-phosphate <=> UDP-N-acetyl-alpha-D-glucosamine. UTP + N-Acetyl-alpha-D-glucosamine 1-phosphate <=> Diphosphate + UDP-N-acetyl-alpha-D-glucosamine (R00416, EC 2.7.7.23). Catalysed by UDP-N-acetylglucosamine diphosphorylase / glucose-1-phosphate thymidylyltransferase / UDP-N-acetylgalactosamine diphosphorylase / glucosamine-1-phosphate N-acetyltransferase / galactosamine-1-phosphate N-acetyltransferase: MarbSA_09660.

Thiamine salvage pathway, HMP/HET => TMP (module M00899, complete in this genome):
1. 5-(2-Hydroxyethyl)-4-methylthiazole <=> 4-Methyl-5-(2-phosphooxyethyl)thiazole. ATP + 5-(2-Hydroxyethyl)-4-methylthiazole <=> ADP + 4-Methyl-5-(2-phosphooxyethyl)thiazole (R04448, EC 2.7.1.50). Catalysed by hydroxyethylthiazole kinase: thiM (MarbSA_17160).
2. New starting compound: 4-Amino-5-hydroxymethyl-2-methylpyrimidine <=> 4-Amino-2-methyl-5-(phosphooxymethyl)pyrimidine. ATP + 4-Amino-5-hydroxymethyl-2-methylpyrimidine <=> ADP + 4-Amino-2-methyl-5-(phosphooxymethyl)pyrimidine (R03471, EC 2.7.1.49). Catalysed by hydroxymethylpyrimidine/phosphomethylpyrimidine kinase: MarbSA_05030.
3. 4-Amino-2-methyl-5-(phosphooxymethyl)pyrimidine <=> 4-Amino-5-hydroxymethyl-2-methylpyrimidine diphosphate. ATP + 4-Amino-2-methyl-5-(phosphooxymethyl)pyrimidine <=> ADP + 4-Amino-5-hydroxymethyl-2-methylpyrimidine diphosphate (R04509, EC 2.7.4.7). Catalysed by hydroxymethylpyrimidine/phosphomethylpyrimidine kinase: MarbSA_05030.
4. 4-Amino-5-hydroxymethyl-2-methylpyrimidine diphosphate + 4-Methyl-5-(2-phosphooxyethyl)thiazole <=> Thiamin monophosphate. 4-Amino-5-hydroxymethyl-2-methylpyrimidine diphosphate + 4-Methyl-5-(2-phosphooxyethyl)thiazole <=> Diphosphate + Thiamin monophosphate (R03223, EC 2.5.1.3). Catalysed by thiamine-phosphate pyrophosphorylase: thiE (MarbSA_17150).

C10-C20 isoprenoid biosynthesis, bacteria (module M00364, complete in this genome):
1. Dimethylallyl diphosphate + Isopentenyl diphosphate <=> Geranyl diphosphate. Dimethylallyl diphosphate + Isopentenyl diphosphate <=> Diphosphate + Geranyl diphosphate (R01658, EC 2.5.1.1). Catalysed by geranylgeranyl diphosphate synthase, type I: MarbSA_06120.
2. Geranyl diphosphate + Isopentenyl diphosphate <=> trans,trans-Farnesyl diphosphate. Geranyl diphosphate + Isopentenyl diphosphate <=> Diphosphate + trans,trans-Farnesyl diphosphate (R02003, EC 2.5.1.10). Catalysed by geranylgeranyl diphosphate synthase, type I: MarbSA_06120.
3. trans,trans-Farnesyl diphosphate + Isopentenyl diphosphate <=> Geranylgeranyl diphosphate. trans,trans-Farnesyl diphosphate + Isopentenyl diphosphate <=> Diphosphate + Geranylgeranyl diphosphate (R02061, EC 2.5.1.29). Catalysed by geranylgeranyl diphosphate synthase, type I: MarbSA_06120.

Acetyl-CoA pathway, CO2 => acetyl-CoA (module M00422, complete in this genome):
1. CO2 <=> CO. CO + H2O + 2 Oxidized ferredoxin <=> CO2 + 2 Reduced ferredoxin + 2 H+ (R07157, EC 1.2.7.4). Catalysed by anaerobic carbon-monoxide dehydrogenase, CODH/ACS complex subunit alpha: MarbSA_08810; anaerobic carbon-monoxide dehydrogenase, CODH/ACS complex subunit epsilon: MarbSA_08800; anaerobic carbon-monoxide dehydrogenase iron sulfur subunit: MarbSA_08580.
2. CO <=> Acetyl-CoA. Reaction R09096 (MarbSA_08790, MarbSA_08770, MarbSA_08760), as in step 3 of module M00357. Alternatively: Acetyl-CoA + Tetrahydrosarcinapterin <=> CoA + 5-Methyl-H4SPT + CO (R10219). Catalysed by acetyl-CoA decarbonylase/synthase, CODH/ACS complex subunit beta: MarbSA_08790; acetyl-CoA decarbonylase/synthase, CODH/ACS complex subunit delta: MarbSA_08770; acetyl-CoA decarbonylase/synthase, CODH/ACS complex subunit gamma: MarbSA_08760.

Pentose phosphate pathway, archaea, fructose-6P => ribose-5P (module M00580, complete in this genome):
1. D-Fructose 6-phosphate <=> D-arabino-Hex-3-ulose 6-phosphate. D-arabino-Hex-3-ulose 6-phosphate <=> D-Fructose 6-phosphate (R05339, EC 5.3.1.27). Catalysed by 6-phospho-3-hexuloisomerase: MarbSA_13480.
2. D-arabino-Hex-3-ulose 6-phosphate <=> D-Ribulose 5-phosphate. D-Ribulose 5-phosphate + Formaldehyde <=> D-arabino-Hex-3-ulose 6-phosphate (R05338, EC 4.1.2.43). Catalysed by 3-hexulose-6-phosphate synthase: MarbSA_18020; bifunctional enzyme Fae/Hps: MarbSA_11880.
3. D-Ribulose 5-phosphate <=> D-Ribose 5-phosphate. D-Ribose 5-phosphate <=> D-Ribulose 5-phosphate (R01056, EC 5.3.1.6). Catalysed by ribose 5-phosphate isomerase A: MarbSA_04980.

Pyruvate oxidation, pyruvate => acetyl-CoA (module M00307, complete in this genome):
1. Pyruvate + Thiamin diphosphate => 2-(alpha-Hydroxyethyl)thiamine diphosphate. Pyruvate + Thiamin diphosphate <=> 2-(alpha-Hydroxyethyl)thiamine diphosphate + CO2 (R00014, EC 2.2.1.6). Catalysed by acetolactate synthase I/II/III large subunit: MarbSA_09380, MarbSA_09830, MarbSA_11780; acetolactate synthase I/III small subunit: MarbSA_11770.
2. 2-(alpha-Hydroxyethyl)thiamine diphosphate + Enzyme N6-(lipoyl)lysine => [Dihydrolipoyllysine-residue acetyltransferase] S-acetyldihydrolipoyllysine + Thiamin diphosphate. Reaction R03270.
3. [Dihydrolipoyllysine-residue acetyltransferase] S-acetyldihydrolipoyllysine => Acetyl-CoA + Enzyme N6-(dihydrolipoyl)lysine. Reaction R02569.
- Alternative to steps 1-3: Pyruvate <=> Acetyl-CoA. Pyruvate + CoA + NAD+ <=> Acetyl-CoA + CO2 + NADH + H+ (R00209, EC 1.2.1.104). Catalysed by dihydrolipoyl dehydrogenase: MarbSA_09400. Alternatively: 2 Reduced ferredoxin + Acetyl-CoA + CO2 + 2 H+ <=> 2 Oxidized ferredoxin + Pyruvate + CoA (R01196, EC 1.2.7.1, 1.2.7.11). Catalysed by pyruvate ferredoxin oxidoreductase alpha subunit: porA (MarbSA_08560); pyruvate ferredoxin oxidoreductase beta subunit: MarbSA_08570; pyruvate ferredoxin oxidoreductase delta subunit: MarbSA_08550; pyruvate ferredoxin oxidoreductase gamma subunit: MarbSA_08540; 2-oxoglutarate/2-oxoacid ferredoxin oxidoreductase subunit alpha: MarbSA_17070; 2-oxoglutarate/2-oxoacid ferredoxin oxidoreductase subunit beta: MarbSA_17080.
4. Enzyme N6-(dihydrolipoyl)lysine <=> Enzyme N6-(lipoyl)lysine. Enzyme N6-(dihydrolipoyl)lysine + NAD+ <=> Enzyme N6-(lipoyl)lysine + NADH + H+ (R07618, EC 1.8.1.4). Catalysed by dihydrolipoyl dehydrogenase: MarbSA_09400.

Arginine biosynthesis, ornithine => arginine (module M00844, complete in this genome):
1. Carbamoyl phosphate + L-Ornithine <=> L-Citrulline. Carbamoyl phosphate + L-Ornithine <=> Orthophosphate + L-Citrulline (R01398, EC 2.1.3.3). Catalysed by ornithine carbamoyltransferase: MarbSA_11800.
2. L-Citrulline + L-Aspartate <=> N-(L-Arginino)succinate. ATP + L-Citrulline + L-Aspartate <=> AMP + Diphosphate + N-(L-Arginino)succinate (R01954, EC 6.3.4.5). Catalysed by argininosuccinate synthase: MarbSA_13830.
3. N-(L-Arginino)succinate <=> L-Arginine + Fumarate. N-(L-Arginino)succinate <=> Fumarate + L-Arginine (R01086, EC 4.3.2.1). Catalysed by argininosuccinate lyase: MarbSA_20570.

Cysteine biosynthesis, serine => cysteine (module M00021, complete in this genome):
1. L-Serine <=> O-Acetyl-L-serine. L-Serine + Acetyl-CoA <=> O-Acetyl-L-serine + CoA (R00586, EC 2.3.1.30). Catalysed by serine O-acetyltransferase: cysE-1 (MarbSA_01560).
2. O-Acetyl-L-serine + Hydrogen sulfide <=> L-Cysteine. O-Acetyl-L-serine + Hydrogen sulfide <=> L-Cysteine + Acetate (R00897, EC 2.5.1.47). Catalysed by cysteine synthase: MarbSA_01500.

UDP-ManNAcA biosynthesis, UDP-GlcNAc => UDP-ManNAcA (module M01014, complete in this genome):
1. UDP-N-acetyl-alpha-D-glucosamine <=> UDP-N-acetyl-D-mannosamine (R00420, EC 5.1.3.14). Catalysed by UDP-N-acetylglucosamine 2-epimerase (non-hydrolysing): MarbSA_18730.
2. UDP-N-acetyl-D-mannosamine <=> UDP-N-acetyl-D-mannosaminouronate. UDP-N-acetyl-D-mannosamine + 2 NAD+ + H2O <=> UDP-N-acetyl-D-mannosaminouronate + 2 NADH + 2 H+ (R03317, EC 1.1.1.336). Catalysed by UDP-N-acetyl-D-mannosaminuronic acid dehydrogenase: MarbSA_12580.

UDP-Galf biosynthesis, UDP-Glc => UDP-Galf (module M01004, complete in this genome):
1. UDP-glucose <=> UDP-alpha-D-galactose (R00291, EC 5.1.3.2). Catalysed by UDP-glucose 4-epimerase: MarbSA_00180, MarbSA_03200, MarbSA_03440.
2. UDP-alpha-D-galactose <=> UDP-alpha-D-galactofuranose (R00505, EC 5.4.99.9). Catalysed by UDP-galactopyranose mutase: MarbSA_20130.

Histidine biosynthesis, PRPP => histidine (module M00026, partly present):
1. 5-Phospho-alpha-D-ribose 1-diphosphate <=> 1-(5-Phospho-D-ribosyl)-ATP. 1-(5-Phospho-D-ribosyl)-ATP + Diphosphate <=> ATP + 5-Phospho-alpha-D-ribose 1-diphosphate (R01071, EC 2.4.2.17). Catalysed by ATP phosphoribosyltransferase: MarbSA_11140.
2. 1-(5-Phospho-D-ribosyl)-ATP <=> Phosphoribosyl-AMP. 1-(5-Phospho-D-ribosyl)-ATP + H2O <=> Phosphoribosyl-AMP + Diphosphate (R04035, EC 3.6.1.31). Catalysed by phosphoribosyl-ATP pyrophosphohydrolase: MarbSA_10250.
3. Phosphoribosyl-AMP <=> 5-(5-Phospho-D-ribosylaminoformimino)-1-(5-phosphoribosyl)-imidazole-4-carboxamide. Phosphoribosyl-AMP + H2O <=> 5-(5-Phospho-D-ribosylaminoformimino)-1-(5-phosphoribosyl)-imidazole-4-carboxamide (R04037, EC 3.5.4.19). Catalysed by phosphoribosyl-AMP cyclohydrolase: MarbSA_00900.
4. 5-(5-Phospho-D-ribosylaminoformimino)-1-(5-phosphoribosyl)-imidazole-4-carboxamide <=> N-(5'-Phospho-D-1'-ribulosylformimino)-5-amino-1-(5''-phospho-D-ribosyl)-4-imidazolecarboxamide (R04640, EC 5.3.1.16). Catalysed by phosphoribosylformimino-5-aminoimidazole carboxamide ribotide isomerase: MarbSA_02920, MarbSA_18620.
5. N-(5'-Phospho-D-1'-ribulosylformimino)-5-amino-1-(5''-phospho-D-ribosyl)-4-imidazolecarboxamide <=> D-erythro-1-(Imidazol-4-yl)glycerol 3-phosphate. N-(5'-Phospho-D-1'-ribulosylformimino)-5-amino-1-(5''-phospho-D-ribosyl)-4-imidazolecarboxamide + L-Glutamine <=> D-erythro-1-(Imidazol-4-yl)glycerol 3-phosphate + 1-(5'-Phosphoribosyl)-5-amino-4-imidazolecarboxamide + L-Glutamate (R04558, EC 4.3.2.10). Catalysed by imidazole glycerol-phosphate synthase subunit HisF: MarbSA_13080; imidazole glycerol-phosphate synthase subunit HisH: MarbSA_10940.
6. D-erythro-1-(Imidazol-4-yl)glycerol 3-phosphate <=> 3-(Imidazol-4-yl)-2-oxopropyl phosphate. D-erythro-1-(Imidazol-4-yl)glycerol 3-phosphate <=> 3-(Imidazol-4-yl)-2-oxopropyl phosphate + H2O (R03457, EC 4.2.1.19). Catalysed by imidazoleglycerol-phosphate dehydratase: MarbSA_11520.
7. 3-(Imidazol-4-yl)-2-oxopropyl phosphate <=> L-Histidinol phosphate. L-Histidinol phosphate + 2-Oxoglutarate <=> 3-(Imidazol-4-yl)-2-oxopropyl phosphate + L-Glutamate (R03243, EC 2.6.1.9). Catalysed by histidinol-phosphate aminotransferase: MarbSA_09640.
8. L-Histidinol phosphate <=> L-Histidinol. Reaction R03013.
9. L-Histidinol <=> L-Histidinal. L-Histidinol + NAD+ <=> L-Histidinal + NADH + H+ (R03012, EC 1.1.1.23). Catalysed by histidinol dehydrogenase: MarbSA_04460.
10. L-Histidinal <=> L-Histidine. L-Histidinal + H2O + NAD+ <=> L-Histidine + NADH + H+ (R01163, EC 1.1.1.23). Catalysed by histidinol dehydrogenase: MarbSA_04460.

De novo purine biosynthesis, PRPP + glutamine => IMP (module M00048, partly present):
1. 5-Phospho-alpha-D-ribose 1-diphosphate + L-Glutamine <=> 5-Phosphoribosylamine. 5-Phosphoribosylamine + Diphosphate + L-Glutamate <=> L-Glutamine + 5-Phospho-alpha-D-ribose 1-diphosphate + H2O (R01072, EC 2.4.2.14). Catalysed by amidophosphoribosyltransferase: MarbSA_02600.
2. 5-Phosphoribosylamine <=> 5'-Phosphoribosylglycinamide. ATP + 5-Phosphoribosylamine + Glycine <=> ADP + Orthophosphate + 5'-Phosphoribosylglycinamide (R04144, EC 6.3.4.13). Catalysed by phosphoribosylamine---glycine ligase: MarbSA_11790.
3. 5'-Phosphoribosylglycinamide <=> 5'-Phosphoribosyl-N-formylglycinamide. Reaction R04325 or R06974.
4. 5'-Phosphoribosyl-N-formylglycinamide <=> 2-(Formamido)-N1-(5'-phosphoribosyl)acetamidine. ATP + 5'-Phosphoribosyl-N-formylglycinamide + L-Glutamine + H2O <=> ADP + Orthophosphate + 2-(Formamido)-N1-(5'-phosphoribosyl)acetamidine + L-Glutamate (R04463, EC 6.3.5.3). Catalysed by phosphoribosylformylglycinamidine synthase subunit PurS: MarbSA_20060; phosphoribosylformylglycinamidine synthase subunit PurQ / glutaminase: MarbSA_20050; phosphoribosylformylglycinamidine synthase subunit PurL: MarbSA_12780.
5. 2-(Formamido)-N1-(5'-phosphoribosyl)acetamidine <=> Aminoimidazole ribotide. ATP + 2-(Formamido)-N1-(5'-phosphoribosyl)acetamidine <=> ADP + Orthophosphate + Aminoimidazole ribotide (R04208, EC 6.3.3.1). Catalysed by phosphoribosylformylglycinamidine cyclo-ligase: MarbSA_15030.
6. Aminoimidazole ribotide <=> 5-Carboxyamino-1-(5-phospho-D-ribosyl)imidazole. Reaction R07404.
7. 5-Carboxyamino-1-(5-phospho-D-ribosyl)imidazole <=> 1-(5-Phospho-D-ribosyl)-5-amino-4-imidazolecarboxylate (R07405, EC 5.4.99.18). Catalysed by 5-(carboxyamino)imidazole ribonucleotide mutase: MarbSA_12250.
8. 1-(5-Phospho-D-ribosyl)-5-amino-4-imidazolecarboxylate <=> 1-(5'-Phosphoribosyl)-5-amino-4-(N-succinocarboxamide)-imidazole. ATP + 1-(5-Phospho-D-ribosyl)-5-amino-4-imidazolecarboxylate + L-Aspartate <=> ADP + Orthophosphate + 1-(5'-Phosphoribosyl)-5-amino-4-(N-succinocarboxamide)-imidazole (R04591, EC 6.3.2.6). Catalysed by phosphoribosylaminoimidazole-succinocarboxamide synthase: MarbSA_20070.
9. 1-(5'-Phosphoribosyl)-5-amino-4-(N-succinocarboxamide)-imidazole <=> 1-(5'-Phosphoribosyl)-5-amino-4-imidazolecarboxamide. 1-(5'-Phosphoribosyl)-5-amino-4-(N-succinocarboxamide)-imidazole <=> Fumarate + 1-(5'-Phosphoribosyl)-5-amino-4-imidazolecarboxamide (R04559, EC 4.3.2.2). Catalysed by adenylosuccinate lyase: MarbSA_10840.
10. 1-(5'-Phosphoribosyl)-5-amino-4-imidazolecarboxamide <=> 1-(5'-Phosphoribosyl)-5-formamido-4-imidazolecarboxamide. Formate + ATP + 1-(5'-Phosphoribosyl)-5-amino-4-imidazolecarboxamide <=> ADP + Orthophosphate + 1-(5'-Phosphoribosyl)-5-formamido-4-imidazolecarboxamide (R06975, EC 6.3.4.23). Catalysed by 5-formaminoimidazole-4-carboxamide-1-(beta)-D-ribofuranosyl 5'-monophosphate synthetase: purP (MarbSA_08230).
11. 1-(5'-Phosphoribosyl)-5-formamido-4-imidazolecarboxamide <=> IMP. IMP + H2O <=> 1-(5'-Phosphoribosyl)-5-formamido-4-imidazolecarboxamide (R01127, EC 3.5.4.10). Catalysed by IMP cyclohydrolase: MarbSA_16950.

Gluconeogenesis, oxaloacetate => fructose-6P (module M00003, partly present):
1. Oxaloacetate <=> Phosphoenolpyruvate. Reaction R00431 or R00726 or R00341.
2. Phosphoenolpyruvate <=> 2-Phospho-D-glycerate. 2-Phospho-D-glycerate <=> Phosphoenolpyruvate + H2O (R00658, EC 4.2.1.11). Catalysed by enolase 1/2/3: MarbSA_06220.
3. 2-Phospho-D-glycerate <=> 3-Phospho-D-glycerate (R01518, EC 5.4.2.12). Catalysed by 2,3-bisphosphoglycerate-independent phosphoglycerate mutase: MarbSA_01650, MarbSA_09680.
4. 3-Phospho-D-glycerate <=> 3-Phospho-D-glyceroyl phosphate. ATP + 3-Phospho-D-glycerate <=> ADP + 3-Phospho-D-glyceroyl phosphate (R01512, EC 2.7.2.3). Catalysed by phosphoglycerate kinase: MarbSA_17140.
5. 3-Phospho-D-glyceroyl phosphate <=> D-Glyceraldehyde 3-phosphate. D-Glyceraldehyde 3-phosphate + Orthophosphate + NAD+ <=> 3-Phospho-D-glyceroyl phosphate + NADH + H+ (R01061, EC 1.2.1.59). Catalysed by glyceraldehyde-3-phosphate dehydrogenase (NAD(P)+) (phosphorylating): MarbSA_16210. Alternatively: D-Glyceraldehyde 3-phosphate + Orthophosphate + NADP+ <=> 3-Phospho-D-glyceroyl phosphate + NADPH + H+ (R01063, EC 1.2.1.59). Catalysed by glyceraldehyde-3-phosphate dehydrogenase (NAD(P)+) (phosphorylating): MarbSA_16210.
6. D-Glyceraldehyde 3-phosphate <=> Glycerone phosphate (R01015, EC 5.3.1.1). Catalysed by triosephosphate isomerase (TIM): MarbSA_17130.
7. Glycerone phosphate + D-Glyceraldehyde 3-phosphate <=> D-Fructose 1,6-bisphosphate. D-Fructose 1,6-bisphosphate <=> Glycerone phosphate + D-Glyceraldehyde 3-phosphate (R01068, EC 4.1.2.13). Catalysed by fructose 1,6-bisphosphate aldolase/phosphatase: MarbSA_09160; fructose-bisphosphate aldolase / 2-amino-3,7-dideoxy-D-threo-hept-6-ulosonate synthase: MarbSA_04640.
8. D-Fructose 1,6-bisphosphate <=> D-Fructose 6-phosphate. D-Fructose 1,6-bisphosphate + H2O <=> D-Fructose 6-phosphate + Orthophosphate (R00762, EC 3.1.3.11). Catalysed by fructose 1,6-bisphosphate aldolase/phosphatase: MarbSA_09160.

Cobalamin biosynthesis, aerobic, uroporphyrinogen III => precorrin 2 => cobyrinate a,c-diamide (module M00925, partly present):
1. Uroporphyrinogen III <=> Precorrin 2. Reaction R03194 (MarbSA_20040), as in step 1 of module M00924.
2. Precorrin 2 <=> Precorrin 3A. S-Adenosyl-L-methionine + Precorrin 2 <=> S-Adenosyl-L-homocysteine + Precorrin 3A + H+ (R03948, EC 2.1.1.130). Catalysed by precorrin-2/cobalt-factor-2 C20-methyltransferase: MarbSA_12860.
3. Precorrin 3A <=> Precorrin 3B. Reaction R05217.
4. Precorrin 3B <=> Precorrin 4. S-Adenosyl-L-methionine + Precorrin 3B <=> S-Adenosyl-L-homocysteine + Precorrin 4 (R05180, EC 2.1.1.131). Catalysed by precorrin-3B C17-methyltransferase / cobalt-factor III methyltransferase: MarbSA_12060.
5. Precorrin 4 <=> Precorrin 5. S-Adenosyl-L-methionine + Precorrin 4 <=> S-Adenosyl-L-homocysteine + Precorrin 5 (R05181, EC 2.1.1.133). Catalysed by precorrin-4/cobalt-precorrin-4 C11-methyltransferase: cbiF.
6. Precorrin 5 <=> Precorrin 6X. Reaction R05219.
7. Precorrin 6X <=> Precorrin 6Y. Precorrin 6Y + NADP+ <=> Precorrin 6X + NADPH + H+ (R05150, EC 1.3.1.54). Catalysed by precorrin-6A/cobalt-precorrin-6A reductase: MarbSA_17330.
8. Precorrin 6Y <=> Precorrin 8X. Reaction R05149.
9. Precorrin 8X <=> Hydrogenobyrinate (R05177, EC 5.4.99.61). Catalysed by precorrin-8X/cobalt-precorrin-8 methylmutase: cbiC.
10. Hydrogenobyrinate <=> Hydrogenobyrinate a,c diamide. Hydrogenobyrinate + 2 L-Glutamine + 2 ATP + 2 H2O <=> Hydrogenobyrinate a,c diamide + 2 Orthophosphate + 2 L-Glutamate + 2 ADP (R05224, EC 6.3.5.9). Catalysed by cobyrinic acid a,c-diamide synthase: MarbSA_11540.
11. Hydrogenobyrinate a,c diamide <=> Cob(II)yrinate a,c diamide. Hydrogenobyrinate a,c diamide + Cobalt ion + ATP + H2O <=> Cob(II)yrinate a,c diamide + Orthophosphate + ADP + H+ (R05227, EC 6.6.1.2). Catalysed by cobaltochelatase CobN: MarbSA_12900.

Methionine biosynthesis, aspartate => homoserine => methionine (module M00017, partly present):
1. L-Aspartate <=> 4-Phospho-L-aspartate. Reaction R00480 (MarbSA_19650), as in step 1 of module M00527.
2. 4-Phospho-L-aspartate <=> L-Aspartate 4-semialdehyde. Reaction R02291 (MarbSA_19680), as in step 2 of module M00527.
3. L-Aspartate 4-semialdehyde <=> L-Homoserine. L-Homoserine + NAD+ <=> L-Aspartate 4-semialdehyde + NADH + H+ (R01773, EC 1.1.1.3). Catalysed by homoserine dehydrogenase: MarbSA_01640, MarbSA_14900. Alternatively: L-Homoserine + NADP+ <=> L-Aspartate 4-semialdehyde + NADPH + H+ (R01775, EC 1.1.1.3). Catalysed by homoserine dehydrogenase: MarbSA_01640, MarbSA_14900.
4. L-Homoserine <=> O-Succinyl-L-homoserine. Succinyl-CoA + L-Homoserine <=> CoA + O-Succinyl-L-homoserine (R01777, EC 2.3.1.46). Catalysed by homoserine O-acetyltransferase/O-succinyltransferase: MarbSA_01550, MarbSA_03920, MarbSA_07840.
5. O-Succinyl-L-homoserine <=> L-Cystathionine. Reaction R03260.
6. From the product of step 3: L-Homoserine <=> O-Phospho-L-homoserine. Reaction R01771.
7. O-Phospho-L-homoserine <=> L-Cystathionine. Reaction R13363.
8. L-Cystathionine <=> L-Homocysteine. L-Cystathionine + H2O <=> L-Homocysteine + Ammonia + Pyruvate (R01286, EC 4.4.1.13). Catalysed by cysteine-S-conjugate beta-lyase: MarbSA_19340.
9. L-Homocysteine <=> L-Methionine. 5-Methyltetrahydropteroyltri-L-glutamate + L-Homocysteine <=> Tetrahydropteroyltri-L-glutamate + L-Methionine (R04405, EC 2.1.1.14). Catalysed by 5-methyltetrahydropteroyltriglutamate--homocysteine methyltransferase: MarbSA_19870.

Siroheme biosynthesis, glutamyl-tRNA => siroheme (module M00846, partly present):
1. L-Glutamyl-tRNA(Glu) <=> (S)-4-Amino-5-oxopentanoate. L-Glutamyl-tRNA(Glu) + NADPH + H+ <=> (S)-4-Amino-5-oxopentanoate + tRNA(Glu) + NADP+ (R04109, EC 1.2.1.70). Catalysed by glutamyl-tRNA reductase: MarbSA_16720.
2. (S)-4-Amino-5-oxopentanoate <=> 5-Aminolevulinate. 5-Aminolevulinate <=> (S)-4-Amino-5-oxopentanoate (R02272, EC 5.4.3.8). Catalysed by glutamate-1-semialdehyde 2,1-aminomutase: MarbSA_04550.
3. 5-Aminolevulinate <=> Porphobilinogen. 2 5-Aminolevulinate <=> Porphobilinogen + 2 H2O (R00036, EC 4.2.1.24). Catalysed by porphobilinogen synthase: MarbSA_03940.
4. Porphobilinogen <=> Hydroxymethylbilane. 4 Porphobilinogen + H2O <=> Hydroxymethylbilane + 4 Ammonia (R00084, EC 2.5.1.61). Catalysed by hydroxymethylbilane synthase: MarbSA_18400.
5. Hydroxymethylbilane <=> Uroporphyrinogen III. Hydroxymethylbilane <=> Uroporphyrinogen III + H2O (R03165, EC 4.2.1.75). Catalysed by uroporphyrinogen-III synthase: MarbSA_20030.
6. Uroporphyrinogen III <=> Precorrin 2. Reaction R03194 (MarbSA_20040), as in step 1 of module M00924.
7. Precorrin 2 <=> Sirohydrochlorin. Reaction R03947 (MarbSA_16710), as in step 2 of module M00924.
8. Sirohydrochlorin <=> Siroheme. Reaction R02864.

NAD biosynthesis, aspartate => quinolinate => NAD (module M00115, partly present):
1. L-Aspartate <=> Iminoaspartate. L-Aspartate + NAD+ <=> Iminoaspartate + NADH + H+ (R07410, EC 1.4.1.21). Catalysed by aspartate dehydrogenase: MarbSA_17600. Alternatively: L-Aspartate + NADP+ <=> Iminoaspartate + NADPH + H+ (R07407, EC 1.4.1.21). Catalysed by aspartate dehydrogenase: MarbSA_17600.
2. Iminoaspartate <=> Quinolinate. Quinolinate + 2 H2O + Orthophosphate <=> Iminoaspartate + Glycerone phosphate (R04292, EC 2.5.1.72). Catalysed by quinolinate synthase: MarbSA_07780.
3. Quinolinate <=> Nicotinate D-ribonucleotide. Nicotinate D-ribonucleotide + Diphosphate + CO2 <=> Quinolinate + 5-Phospho-alpha-D-ribose 1-diphosphate (R03348, EC 2.4.2.19). Catalysed by nicotinate-nucleotide pyrophosphorylase (carboxylating): MarbSA_07810.
4. Nicotinate D-ribonucleotide <=> Deamino-NAD+. ATP + Nicotinate D-ribonucleotide <=> Diphosphate + Deamino-NAD+ (R03005, EC 2.7.7.1). Catalysed by nicotinamide-nucleotide adenylyltransferase: MarbSA_00800.
5. Deamino-NAD+ <=> NAD+. ATP + Deamino-NAD+ + Ammonia <=> AMP + Diphosphate + NAD+ (R00189, EC 6.3.1.5). Catalysed by NAD+ synthase: MarbSA_11080.

Incomplete reductive citrate cycle, acetyl-CoA => oxoglutarate (module M00620, partly present):
1. Acetyl-CoA <=> Pyruvate. Reaction R01196 (porA, MarbSA_08570, MarbSA_08550, MarbSA_08540, MarbSA_17070, MarbSA_17080), as in the alternative to steps 1-3 of module M00307.
2. Pyruvate <=> Oxaloacetate. ATP + Pyruvate + HCO3- <=> ADP + Orthophosphate + Oxaloacetate (R00344, EC 6.4.1.1). Catalysed by pyruvate carboxylase subunit A: MarbSA_06750; pyruvate carboxylase subunit B: MarbSA_16100.
3. Oxaloacetate <=> (S)-Malate. Reaction R00342.
4. (S)-Malate <=> Fumarate. (S)-Malate <=> Fumarate + H2O (R01082, EC 4.2.1.2). Catalysed by fumarate hydratase subunit alpha: MarbSA_08600, MarbSA_17760; fumarate hydratase subunit beta: MarbSA_06840, MarbSA_15810.
5. Fumarate <=> Succinate. Fumarate + Coenzyme M + Coenzyme B <=> Succinate + Coenzyme M 7-mercaptoheptanoylthreonine-phosphate heterodisulfide (R10660, EC 1.3.4.1). Catalysed by fumarate reductase (CoM/CoB) subunit A: MarbSA_11160; fumarate reductase (CoM/CoB) subunit B: MarbSA_07560.
6. Succinate <=> Succinyl-CoA. ATP + Succinate + CoA <=> ADP + Orthophosphate + Succinyl-CoA (R00405, EC 6.2.1.5). Catalysed by succinyl-CoA synthetase alpha subunit: MarbSA_01090; succinyl-CoA synthetase beta subunit: MarbSA_17100.
7. Succinyl-CoA <=> 2-Oxoglutarate. 2 Reduced ferredoxin + Succinyl-CoA + CO2 + 2 H+ <=> 2 Oxidized ferredoxin + 2-Oxoglutarate + CoA (R01197, EC 1.2.7.11, 1.2.7.3). Catalysed by 2-oxoglutarate/2-oxoacid ferredoxin oxidoreductase subunit alpha: MarbSA_17070; 2-oxoglutarate/2-oxoacid ferredoxin oxidoreductase subunit beta: MarbSA_17080; 2-oxoglutarate ferredoxin oxidoreductase subunit delta: MarbSA_17060; 2-oxoglutarate ferredoxin oxidoreductase subunit gamma: MarbSA_17090.

Coenzyme A biosynthesis, archaea, 2-oxoisovalerate => 4-phosphopantoate => CoA (module M00914, partly present):
1. 3-Methyl-2-oxobutanoic acid <=> 2-Dehydropantoate. Reaction R01226.
2. 2-Dehydropantoate <=> (R)-Pantoate. Reaction R02472.
3. (R)-Pantoate <=> (R)-4-Phosphopantoate. ATP + (R)-Pantoate <=> ADP + (R)-4-Phosphopantoate (R09378, EC 2.7.1.169). Catalysed by pantoate kinase: MarbSA_04620.
4. (R)-4-Phosphopantoate <=> D-4'-Phosphopantothenate. ATP + (R)-4-Phosphopantoate + beta-Alanine <=> AMP + Diphosphate + D-4'-Phosphopantothenate (R09379, EC 6.3.2.36). Catalysed by 4-phosphopantoate---beta-alanine ligase: MarbSA_01960.
5. D-4'-Phosphopantothenate <=> (R)-4'-Phosphopantothenoyl-L-cysteine. CTP + D-4'-Phosphopantothenate + L-Cysteine <=> CMP + Diphosphate + (R)-4'-Phosphopantothenoyl-L-cysteine (R04231, EC 6.3.2.5). Catalysed by phosphopantothenoylcysteine decarboxylase / phosphopantothenate---cysteine ligase: MarbSA_15000.
6. (R)-4'-Phosphopantothenoyl-L-cysteine <=> Pantetheine 4'-phosphate. (R)-4'-Phosphopantothenoyl-L-cysteine <=> Pantetheine 4'-phosphate + CO2 (R03269, EC 4.1.1.36). Catalysed by phosphopantothenoylcysteine decarboxylase / phosphopantothenate---cysteine ligase: MarbSA_15000.
7. Pantetheine 4'-phosphate <=> Dephospho-CoA. ATP + Pantetheine 4'-phosphate <=> Diphosphate + Dephospho-CoA (R03035, EC 2.7.7.3). Catalysed by pantetheine-phosphate adenylyltransferase: MarbSA_06930.
8. Dephospho-CoA <=> CoA. GTP + Dephospho-CoA <=> GDP + CoA (R12608, EC 2.7.1.237). Catalysed by GTP-dependent dephospho-CoA kinase: MarbSA_20540.

Shikimate pathway, phosphoenolpyruvate + erythrose-4P => chorismate (module M00022, partly present):
1. Phosphoenolpyruvate + D-Erythrose 4-phosphate <=> 2-Dehydro-3-deoxy-D-arabino-heptonate 7-phosphate. Reaction R01826.
2. 2-Dehydro-3-deoxy-D-arabino-heptonate 7-phosphate <=> 3-Dehydroquinate. Reaction R03083.
3. 3-Dehydroquinate <=> 3-Dehydroshikimate. 3-Dehydroquinate <=> 3-Dehydroshikimate + H2O (R03084, EC 4.2.1.10). Catalysed by 3-dehydroquinate dehydratase I: MarbSA_01110.
4. 3-Dehydroshikimate <=> Shikimate. Shikimate + NADP+ <=> 3-Dehydroshikimate + NADPH + H+ (R02413, EC 1.1.1.25). Catalysed by shikimate dehydrogenase: MarbSA_00880.
5. Shikimate <=> Shikimate 3-phosphate. ATP + Shikimate <=> ADP + Shikimate 3-phosphate (R02412, EC 2.7.1.71). Catalysed by shikimate kinase: MarbSA_19090.
6. Shikimate 3-phosphate <=> 5-O-(1-Carboxyvinyl)-3-phosphoshikimate. Phosphoenolpyruvate + Shikimate 3-phosphate <=> Orthophosphate + 5-O-(1-Carboxyvinyl)-3-phosphoshikimate (R03460, EC 2.5.1.19). Catalysed by 3-phosphoshikimate 1-carboxyvinyltransferase: MarbSA_04200.
7. 5-O-(1-Carboxyvinyl)-3-phosphoshikimate <=> Chorismate. 5-O-(1-Carboxyvinyl)-3-phosphoshikimate <=> Chorismate + Orthophosphate (R01714, EC 4.2.3.5). Catalysed by chorismate synthase: MarbSA_04000.
